One subsystem of Path2Models BMID000000142759, a genome-scale metabolic model of Sarcophilus harrisii: 3 reactions and 4 genes.
The model assigns no subsystems; reactions are grouped by the KEGG pathway of their KEGG reaction, so a group may be only a fragment of its pathway. Arrows are two-way because the pipeline did not curate directions.

1. L-Valine:2-oxoglutarate aminotransferase, EC 2.6.1.42, 2.6.1.6
   3-methyl-2-oxobutanoate + L-glutamate ⇌ L-valine zwitterion + 2-oxoglutarate  (intracellular)
   Genes: BCAT1
   KEGG R01214

2. L-Isoleucine:2-oxoglutarate aminotransferase, EC 2.6.1.42, 2.6.1.67
   2-oxoglutarate + L-isoleucine zwitterion ⇌ (S)-3-methyl-2-oxovalerate + L-glutamate  (intracellular)
   Genes: BCAT1 or LOC100917854 or LOC100923259 or LOC100932442
   KEGG R02199

3. L-Leucine:2-oxoglutarate aminotransferase, EC 2.6.1.42, 2.6.1.6, 2.6.1.67
   4-methyl-2-oxopentanoate + L-glutamate ⇌ L-leucine zwitterion + 2-oxoglutarate  (intracellular)
   Genes: BCAT1
   KEGG R01090

Genes: BCAT1, LOC100917854, LOC100923259, LOC100932442

Subsystem: Glucosinolate biosynthesis